Butanoate metabolism in Pseudomonas mendocina NBRC 14162
Subsystem of AGORA2 Pseudomonas mendocina NBRC 14162, a genome-scale metabolic model of Pseudomonas mendocina NBRC 14162, version 2.01. It holds 9 reactions and 13 genes.
Reactions are grouped by the subsystem they have in other AGORA2 strains.

- Acetoacetyl-CoA + Acetate <-> Acetoacetate + Acetyl-CoA in the cytoplasm. Acetyl-CoA:acetoacetyl-CoA transferase, reversible (EC 2.8.3.8), encoded by unknown gene and PME1_RS17400.
- (R)-3-hydroxybutyrate + NAD+ <-> Acetoacetate + H+ + NADH in the cytoplasm. (R)-3-Hydroxybutanoate:NAD+ oxidoreductase (EC 1.1.1.30), encoded by PME1_RS09465.
- Acetate + Butanoyl-CoA <-> Acetyl-CoA + Butyrate in the cytoplasm. Acetyl-CoA:butyrate-CoA transferase, reversible (EC 2.8.3.8), encoded by unknown gene and PME1_RS17400.
- H+ + trans-Hex-2-enoyl-CoA + NADH <-> Hexanoyl-CoA (n-C6:0CoA) + NAD+ in the cytoplasm. acyl-CoA dehydrogenase (hexanoyl-CoA) (EC 1.3.8.1), encoded by PME1_RS11205.
- Hydroxymethylglutaryl-CoA -> Acetoacetate + Acetyl-CoA in the cytoplasm. Hydroxymethylglutaryl-CoA lyase (EC 4.1.3.4), encoded by PME1_RS11880 or PME1_RS16510.
- Acetoacetyl-CoA + H+ + NADPH -> (S)-3-hydroxybutanoyl-CoA(4-) + NADP+ in the cytoplasm. acetoacetyl-CoA reductase reversible, encoded by PME1_RS03655.
- (S)-3-hydroxybutanoyl-CoA(4-) <-> (R)-3-hydroxybutanoyl-CoA(4-) in the cytoplasm. (S)-3-Hydroxybutanoyl-coa[c] 3-epimerase (EC 5.1.2.3), encoded by PME1_RS09075 or PME1_RS11450 or PME1_RS03155.
- crotonoyl-CoA(4-) + H+ + NADH <-> Butanoyl-CoA + NAD+ in the cytoplasm. acyl-CoA dehydrogenase (butanoyl-CoA) (EC 1.3.8.1), encoded by PME1_RS11205 or PME1_RS11930 or PME1_RS22765 or PME1_RS05885.
- Butanoyl-CoA + FAD -> crotonoyl-CoA(4-) + FADH2 in the cytoplasm. acyl-CoA dehydrogenase (butanoyl-CoA), encoded by PME1_RS11900.